Biosynthesis of type II polyketide products in Escherichia coli OR:K5:H- (strain ABU 83972)
Subsystem of Path2Models BMID000000142341, a genome-scale metabolic model of Escherichia coli OR:K5:H- (strain ABU 83972). It holds 1 reaction and 2 genes.
The model assigns no subsystems; reactions are grouped by the KEGG pathway of their KEGG reaction, so a group may be only a fragment of its pathway. Arrows are two-way because the pipeline did not curate directions.

- 2 H(+) + NADH(2-) + flavin mononucleotide ⇌ FMNH2 + NAD(+) in the intracellular. FMNH2:NAD+ oxidoreductase (EC 1.5.1.-, 1.5.1.29, 1.5.1.39, 1.5.1.41, 1.5.1.42), encoded by ECABU_c43460 or ECABU_c09760.